AGORA2 Helicobacter pylori GAM260Bi: Glyoxylate and dicarboxylate metabolism
Organism: Helicobacter pylori GAM260Bi
3 reactions and 2 genes.
Reactions are grouped by the subsystem they have in other AGORA2 strains.

- glycolate + O2 → glyoxylate + Hydrogen peroxide in the cytoplasm. Glycolate oxidase (EC 1.1.3.15), encoded by HMPREF1417_RS07675.
- glyoxylate + Water + Nicotinamide adenine dinucleotide → 2 proton + Nicotinamide adenine dinucleotide - reduced + oxalate(2-) in the cytoplasm. Glyoxylate Oxidase, encoded by WP_001953056.1.
- O2 + (S)-2-Hydroxy acid ⇌ 2-Oxocarboxylate + Hydrogen peroxide in the cytoplasm. (S)-2-Hydroxy-acid:oxygen 2-oxidoreductase, encoded by HMPREF1417_RS07675.

Genes: WP_001953056.1, HMPREF1417_RS07675